One subsystem of ecModel_batch (SysBioChalmers/EnzymeConstrained_humanModels), a genome-scale metabolic model of Homo sapiens: 293 reactions and 5 genes (part 2 of 2).

161. (reversible) (arm)
   hexacosanoyl-CoA + L-carnitine -> pmet_HMR_2915_REV  (cytosol)
   Genes: CPT1A or CPT1B

162. (reversible) (No1)
   0.0057438 prot_P50416 [extracellular] + pmet_HMR_2915_REV [cytosol] -> CoA [cytosol] + hexacosanoylcarnitine [cytosol]
   Genes: CPT1A

163. (reversible) (No2)
   0.0057438 prot_Q92523 [extracellular] + pmet_HMR_2915_REV [cytosol] -> CoA [cytosol] + hexacosanoylcarnitine [cytosol]
   Genes: CPT1B

164. HMR_2919
   hexacosenoylcarnitine [endoplasmic reticulum] + L-carnitine [cytosol] -> hexacosenoylcarnitine [cytosol] + L-carnitine [endoplasmic reticulum]
   Genes: SLC22A5

165. (reversible)
   hexacosenoylcarnitine [cytosol] + L-carnitine [endoplasmic reticulum] -> hexacosenoylcarnitine [endoplasmic reticulum] + L-carnitine [cytosol]
   Genes: SLC22A5

166. (No1)
   CoA [endoplasmic reticulum] + hexacosenoylcarnitine [endoplasmic reticulum] + 7.215e-06 prot_P43155 [extracellular] -> hexacosenoyl-CoA [endoplasmic reticulum] + L-carnitine [endoplasmic reticulum]
   Genes: CRAT

167. (reversible) (No1)
   hexacosenoyl-CoA [endoplasmic reticulum] + L-carnitine [endoplasmic reticulum] + 7.215e-06 prot_P43155 [extracellular] -> CoA [endoplasmic reticulum] + hexacosenoylcarnitine [endoplasmic reticulum]
   Genes: CRAT

168. (No1)
   (9E)-tetradecenoyl-CoA [endoplasmic reticulum] + L-carnitine [endoplasmic reticulum] + 7.215e-06 prot_P43155 [extracellular] -> CoA [endoplasmic reticulum] + tetradecenoylcarnitine(5) [endoplasmic reticulum]
   Genes: CRAT

169. (reversible) (No1)
   CoA [endoplasmic reticulum] + tetradecenoylcarnitine(5) [endoplasmic reticulum] + 7.215e-06 prot_P43155 [extracellular] -> (9E)-tetradecenoyl-CoA [endoplasmic reticulum] + L-carnitine [endoplasmic reticulum]
   Genes: CRAT

170. (No1)
   (7Z)-tetradecenoyl-CoA [endoplasmic reticulum] + L-carnitine [endoplasmic reticulum] + 7.215e-06 prot_P43155 [extracellular] -> CoA [endoplasmic reticulum] + tetradecenoylcarnitine(7) [endoplasmic reticulum]
   Genes: CRAT

171. (reversible) (No1)
   CoA [endoplasmic reticulum] + tetradecenoylcarnitine(7) [endoplasmic reticulum] + 7.215e-06 prot_P43155 [extracellular] -> (7Z)-tetradecenoyl-CoA [endoplasmic reticulum] + L-carnitine [endoplasmic reticulum]
   Genes: CRAT

172. (No1)
   5-tetradecenoyl-CoA [endoplasmic reticulum] + L-carnitine [endoplasmic reticulum] + 7.215e-06 prot_P43155 [extracellular] -> CoA [endoplasmic reticulum] + tetradecenoylcarnitine(9) [endoplasmic reticulum]
   Genes: CRAT

173. (reversible) (No1)
   CoA [endoplasmic reticulum] + tetradecenoylcarnitine(9) [endoplasmic reticulum] + 7.215e-06 prot_P43155 [extracellular] -> 5-tetradecenoyl-CoA [endoplasmic reticulum] + L-carnitine [endoplasmic reticulum]
   Genes: CRAT

174. (No1)
   (13Z)-octadecenoyl-CoA [endoplasmic reticulum] + L-carnitine [endoplasmic reticulum] + 7.215e-06 prot_P43155 [extracellular] -> CoA [endoplasmic reticulum] + octadecenoylcarnitine(5) [endoplasmic reticulum]
   Genes: CRAT

175. (reversible) (No1)
   CoA [endoplasmic reticulum] + octadecenoylcarnitine(5) [endoplasmic reticulum] + 7.215e-06 prot_P43155 [extracellular] -> (13Z)-octadecenoyl-CoA [endoplasmic reticulum] + L-carnitine [endoplasmic reticulum]
   Genes: CRAT

176. (No1)
   (7Z)-octadecenoyl-CoA [endoplasmic reticulum] + L-carnitine [endoplasmic reticulum] + 7.215e-06 prot_P43155 [extracellular] -> CoA [endoplasmic reticulum] + octadecenoylcarnitine(11) [endoplasmic reticulum]
   Genes: CRAT

177. (reversible) (No1)
   CoA [endoplasmic reticulum] + octadecenoylcarnitine(11) [endoplasmic reticulum] + 7.215e-06 prot_P43155 [extracellular] -> (7Z)-octadecenoyl-CoA [endoplasmic reticulum] + L-carnitine [endoplasmic reticulum]
   Genes: CRAT

178. (No1)
   9-eicosenoyl-CoA [endoplasmic reticulum] + L-carnitine [endoplasmic reticulum] + 7.215e-06 prot_P43155 [extracellular] -> CoA [endoplasmic reticulum] + eicosenoylcarnitine(11) [endoplasmic reticulum]
   Genes: CRAT

179. (reversible) (No1)
   CoA [endoplasmic reticulum] + eicosenoylcarnitine(11) [endoplasmic reticulum] + 7.215e-06 prot_P43155 [extracellular] -> 9-eicosenoyl-CoA [endoplasmic reticulum] + L-carnitine [endoplasmic reticulum]
   Genes: CRAT

180. (No1)
   (13Z)-eicosenoyl-CoA [endoplasmic reticulum] + L-carnitine [endoplasmic reticulum] + 7.215e-06 prot_P43155 [extracellular] -> CoA [endoplasmic reticulum] + eicosenoylcarnitine(7) [endoplasmic reticulum]
   Genes: CRAT

181. (reversible) (No1)
   CoA [endoplasmic reticulum] + eicosenoylcarnitine(7) [endoplasmic reticulum] + 7.215e-06 prot_P43155 [extracellular] -> (13Z)-eicosenoyl-CoA [endoplasmic reticulum] + L-carnitine [endoplasmic reticulum]
   Genes: CRAT

182. (No1)
   (8Z,11Z)-eicosadienoyl-CoA [endoplasmic reticulum] + L-carnitine [endoplasmic reticulum] + 7.215e-06 prot_P43155 [extracellular] -> (8Z,11Z)-eicosadienoylcarnitine [endoplasmic reticulum] + CoA [endoplasmic reticulum]
   Genes: CRAT

183. (reversible) (No1)
   (8Z,11Z)-eicosadienoylcarnitine [endoplasmic reticulum] + CoA [endoplasmic reticulum] + 7.215e-06 prot_P43155 [extracellular] -> (8Z,11Z)-eicosadienoyl-CoA [endoplasmic reticulum] + L-carnitine [endoplasmic reticulum]
   Genes: CRAT

184. (No1)
   (5Z,8Z,11Z)-eicosatrienoyl-CoA [endoplasmic reticulum] + L-carnitine [endoplasmic reticulum] + 7.215e-06 prot_P43155 [extracellular] -> (5Z,8Z,11Z)-eicosatrienoylcarnitine [endoplasmic reticulum] + CoA [endoplasmic reticulum]
   Genes: CRAT

185. (reversible) (No1)
   (5Z,8Z,11Z)-eicosatrienoylcarnitine [endoplasmic reticulum] + CoA [endoplasmic reticulum] + 7.215e-06 prot_P43155 [extracellular] -> (5Z,8Z,11Z)-eicosatrienoyl-CoA [endoplasmic reticulum] + L-carnitine [endoplasmic reticulum]
   Genes: CRAT

186. (No1)
   (13Z)-docosenoyl-CoA [endoplasmic reticulum] + L-carnitine [endoplasmic reticulum] + 7.215e-06 prot_P43155 [extracellular] -> CoA [endoplasmic reticulum] + docosenoylcarnitine [endoplasmic reticulum]
   Genes: CRAT

187. (reversible) (No1)
   CoA [endoplasmic reticulum] + docosenoylcarnitine [endoplasmic reticulum] + 7.215e-06 prot_P43155 [extracellular] -> (13Z)-docosenoyl-CoA [endoplasmic reticulum] + L-carnitine [endoplasmic reticulum]
   Genes: CRAT

188. (No1)
   (11Z)-docosenoyl-CoA [endoplasmic reticulum] + L-carnitine [endoplasmic reticulum] + 7.215e-06 prot_P43155 [extracellular] -> CoA [endoplasmic reticulum] + docosenoylcarnitine(11) [endoplasmic reticulum]
   Genes: CRAT

189. (reversible) (No1)
   CoA [endoplasmic reticulum] + docosenoylcarnitine(11) [endoplasmic reticulum] + 7.215e-06 prot_P43155 [extracellular] -> (11Z)-docosenoyl-CoA [endoplasmic reticulum] + L-carnitine [endoplasmic reticulum]
   Genes: CRAT

190. (No1)
   (6Z,9Z,12Z,15Z)-octadecatetraenoyl-CoA [endoplasmic reticulum] + L-carnitine [endoplasmic reticulum] + 7.215e-06 prot_P43155 [extracellular] -> (6Z,9Z,12Z,15Z)-octadecatetraenoylcarnitine [endoplasmic reticulum] + CoA [endoplasmic reticulum]
   Genes: CRAT

191. (reversible) (No1)
   (6Z,9Z,12Z,15Z)-octadecatetraenoylcarnitine [endoplasmic reticulum] + CoA [endoplasmic reticulum] + 7.215e-06 prot_P43155 [extracellular] -> (6Z,9Z,12Z,15Z)-octadecatetraenoyl-CoA [endoplasmic reticulum] + L-carnitine [endoplasmic reticulum]
   Genes: CRAT

192. (No1)
   (8Z,11Z,14Z,17Z)-eicosatetraenoyl-CoA [endoplasmic reticulum] + L-carnitine [endoplasmic reticulum] + 7.215e-06 prot_P43155 [extracellular] -> (8Z,11Z,14Z,17Z)-eicosatetraenoylcarnitine [endoplasmic reticulum] + CoA [endoplasmic reticulum]
   Genes: CRAT

193. (reversible) (No1)
   (8Z,11Z,14Z,17Z)-eicosatetraenoylcarnitine [endoplasmic reticulum] + CoA [endoplasmic reticulum] + 7.215e-06 prot_P43155 [extracellular] -> (8Z,11Z,14Z,17Z)-eicosatetraenoyl-CoA [endoplasmic reticulum] + L-carnitine [endoplasmic reticulum]
   Genes: CRAT

194. (No1)
   (5Z,8Z,11Z,14Z,17Z)-eicosapentaenoyl-CoA [endoplasmic reticulum] + L-carnitine [endoplasmic reticulum] + 7.215e-06 prot_P43155 [extracellular] -> (5Z,8Z,11Z,14Z,17Z)-eicosapentaenoylcarnitine [endoplasmic reticulum] + CoA [endoplasmic reticulum]
   Genes: CRAT

195. (reversible) (No1)
   (5Z,8Z,11Z,14Z,17Z)-eicosapentaenoylcarnitine [endoplasmic reticulum] + CoA [endoplasmic reticulum] + 7.215e-06 prot_P43155 [extracellular] -> (5Z,8Z,11Z,14Z,17Z)-eicosapentaenoyl-CoA [endoplasmic reticulum] + L-carnitine [endoplasmic reticulum]
   Genes: CRAT

196. (No1)
   (7Z,10Z,13Z,16Z,19Z)-docosapentaenoyl-CoA [endoplasmic reticulum] + L-carnitine [endoplasmic reticulum] + 7.215e-06 prot_P43155 [extracellular] -> (7Z,10Z,13Z,16Z,19Z)-docosapentaenoylcarnitine [endoplasmic reticulum] + CoA [endoplasmic reticulum]
   Genes: CRAT

197. (reversible) (No1)
   (7Z,10Z,13Z,16Z,19Z)-docosapentaenoylcarnitine [endoplasmic reticulum] + CoA [endoplasmic reticulum] + 7.215e-06 prot_P43155 [extracellular] -> (7Z,10Z,13Z,16Z,19Z)-docosapentaenoyl-CoA [endoplasmic reticulum] + L-carnitine [endoplasmic reticulum]
   Genes: CRAT

198. (No1)
   (4Z,7Z,10Z,13Z,16Z,19Z)-docosahexaenoyl-CoA [endoplasmic reticulum] + L-carnitine [endoplasmic reticulum] + 7.215e-06 prot_P43155 [extracellular] -> CoA [endoplasmic reticulum] + docosahexaenoylcarnitine [endoplasmic reticulum]
   Genes: CRAT

199. (reversible) (No1)
   CoA [endoplasmic reticulum] + docosahexaenoylcarnitine [endoplasmic reticulum] + 7.215e-06 prot_P43155 [extracellular] -> (4Z,7Z,10Z,13Z,16Z,19Z)-docosahexaenoyl-CoA [endoplasmic reticulum] + L-carnitine [endoplasmic reticulum]
   Genes: CRAT

200. (No1)
   (11Z,14Z,17Z)-eicosatrienoyl-CoA [endoplasmic reticulum] + L-carnitine [endoplasmic reticulum] + 7.215e-06 prot_P43155 [extracellular] -> (11Z,14Z,17Z)-eicosatrienoylcarnitine [endoplasmic reticulum] + CoA [endoplasmic reticulum]
   Genes: CRAT

201. (reversible) (No1)
   (11Z,14Z,17Z)-eicosatrienoylcarnitine [endoplasmic reticulum] + CoA [endoplasmic reticulum] + 7.215e-06 prot_P43155 [extracellular] -> (11Z,14Z,17Z)-eicosatrienoyl-CoA [endoplasmic reticulum] + L-carnitine [endoplasmic reticulum]
   Genes: CRAT

202. (No1)
   13,16,19-docosatrienoyl-CoA [endoplasmic reticulum] + L-carnitine [endoplasmic reticulum] + 7.215e-06 prot_P43155 [extracellular] -> 13,16,19-docosatrienoylcarnitine [endoplasmic reticulum] + CoA [endoplasmic reticulum]
   Genes: CRAT

203. (reversible) (No1)
   13,16,19-docosatrienoylcarnitine [endoplasmic reticulum] + CoA [endoplasmic reticulum] + 7.215e-06 prot_P43155 [extracellular] -> 13,16,19-docosatrienoyl-CoA [endoplasmic reticulum] + L-carnitine [endoplasmic reticulum]
   Genes: CRAT

204. (No1)
   10,13,16,19-docosatetraenoyl-CoA [endoplasmic reticulum] + L-carnitine [endoplasmic reticulum] + 7.215e-06 prot_P43155 [extracellular] -> 10,13,16,19-docosatetraenoylcarnitine [endoplasmic reticulum] + CoA [endoplasmic reticulum]
   Genes: CRAT

205. (reversible) (No1)
   10,13,16,19-docosatetraenoylcarnitine [endoplasmic reticulum] + CoA [endoplasmic reticulum] + 7.215e-06 prot_P43155 [extracellular] -> 10,13,16,19-docosatetraenoyl-CoA [endoplasmic reticulum] + L-carnitine [endoplasmic reticulum]
   Genes: CRAT

206. (No1)
   12,15,18,21-tetracosatetraenoyl-CoA [endoplasmic reticulum] + L-carnitine [endoplasmic reticulum] + 7.215e-06 prot_P43155 [extracellular] -> 12,15,18,21-tetracosatetraenoylcarnitine [endoplasmic reticulum] + CoA [endoplasmic reticulum]
   Genes: CRAT

207. (reversible) (No1)
   12,15,18,21-tetracosatetraenoylcarnitine [endoplasmic reticulum] + CoA [endoplasmic reticulum] + 7.215e-06 prot_P43155 [extracellular] -> 12,15,18,21-tetracosatetraenoyl-CoA [endoplasmic reticulum] + L-carnitine [endoplasmic reticulum]
   Genes: CRAT

208. (No1)
   (7Z,10Z,13Z,16Z)-docosatetraenoyl-CoA [endoplasmic reticulum] + L-carnitine [endoplasmic reticulum] + 7.215e-06 prot_P43155 [extracellular] -> CoA [endoplasmic reticulum] + ocosatetraenoylcarnitine [endoplasmic reticulum]
   Genes: CRAT

209. (reversible) (No1)
   CoA [endoplasmic reticulum] + ocosatetraenoylcarnitine [endoplasmic reticulum] + 7.215e-06 prot_P43155 [extracellular] -> (7Z,10Z,13Z,16Z)-docosatetraenoyl-CoA [endoplasmic reticulum] + L-carnitine [endoplasmic reticulum]
   Genes: CRAT

210. (No1)
   (4Z,7Z,10Z,13Z,16Z)-docosapentaenoyl-CoA [endoplasmic reticulum] + L-carnitine [endoplasmic reticulum] + 7.215e-06 prot_P43155 [extracellular] -> (4Z,7Z,10Z,13Z,16Z)-docosapentaenoylcarnitine [endoplasmic reticulum] + CoA [endoplasmic reticulum]
   Genes: CRAT

211. (reversible) (No1)
   (4Z,7Z,10Z,13Z,16Z)-docosapentaenoylcarnitine [endoplasmic reticulum] + CoA [endoplasmic reticulum] + 7.215e-06 prot_P43155 [extracellular] -> (4Z,7Z,10Z,13Z,16Z)-docosapentaenoyl-CoA [endoplasmic reticulum] + L-carnitine [endoplasmic reticulum]
   Genes: CRAT

212. (No1)
   (11Z,14Z)-eicosadienoyl-CoA [endoplasmic reticulum] + L-carnitine [endoplasmic reticulum] + 7.215e-06 prot_P43155 [extracellular] -> CoA [endoplasmic reticulum] + eicosadienoylcarnitine [endoplasmic reticulum]
   Genes: CRAT

213. (reversible) (No1)
   CoA [endoplasmic reticulum] + eicosadienoylcarnitine [endoplasmic reticulum] + 7.215e-06 prot_P43155 [extracellular] -> (11Z,14Z)-eicosadienoyl-CoA [endoplasmic reticulum] + L-carnitine [endoplasmic reticulum]
   Genes: CRAT

214. (No1)
   (13Z,16Z)-docosadienoyl-CoA [endoplasmic reticulum] + L-carnitine [endoplasmic reticulum] + 7.215e-06 prot_P43155 [extracellular] -> (13Z,16Z)-docosadienoylcarnitine [endoplasmic reticulum] + CoA [endoplasmic reticulum] + H+ [endoplasmic reticulum]
   Genes: CRAT

215. (reversible) (No1)
   (13Z,16Z)-docosadienoylcarnitine [endoplasmic reticulum] + CoA [endoplasmic reticulum] + H+ [endoplasmic reticulum] + 7.215e-06 prot_P43155 [extracellular] -> (13Z,16Z)-docosadienoyl-CoA [endoplasmic reticulum] + L-carnitine [endoplasmic reticulum]
   Genes: CRAT

216. (No1)
   10,13,16-docosatrienoyl-CoA [endoplasmic reticulum] + L-carnitine [endoplasmic reticulum] + 7.215e-06 prot_P43155 [extracellular] -> 10,13,16-docosatrienoylcarnitine [endoplasmic reticulum] + CoA [endoplasmic reticulum]
   Genes: CRAT

217. (reversible) (No1)
   10,13,16-docosatrienoylcarnitine [endoplasmic reticulum] + CoA [endoplasmic reticulum] + 7.215e-06 prot_P43155 [extracellular] -> 10,13,16-docosatrienoyl-CoA [endoplasmic reticulum] + L-carnitine [endoplasmic reticulum]
   Genes: CRAT

218. (No1)
   (15Z)-tetracosenoyl-CoA [endoplasmic reticulum] + L-carnitine [endoplasmic reticulum] + 7.215e-06 prot_P43155 [extracellular] -> (15Z)-tetracosenoylcarnitine [endoplasmic reticulum] + CoA [endoplasmic reticulum]
   Genes: CRAT

219. (reversible) (No1)
   (15Z)-tetracosenoylcarnitine [endoplasmic reticulum] + CoA [endoplasmic reticulum] + 7.215e-06 prot_P43155 [extracellular] -> (15Z)-tetracosenoyl-CoA [endoplasmic reticulum] + L-carnitine [endoplasmic reticulum]
   Genes: CRAT

220. (No1)
   (9Z,12Z,15Z,18Z,21Z)-tetracosapentaenoyl-CoA [endoplasmic reticulum] + L-carnitine [endoplasmic reticulum] + 7.215e-06 prot_P43155 [extracellular] -> (9Z,12Z,15Z,18Z,21Z)-tetracosapentaenoylcarnitine [endoplasmic reticulum] + CoA [endoplasmic reticulum]
   Genes: CRAT

221. (reversible) (No1)
   (9Z,12Z,15Z,18Z,21Z)-tetracosapentaenoylcarnitine [endoplasmic reticulum] + CoA [endoplasmic reticulum] + 7.215e-06 prot_P43155 [extracellular] -> (9Z,12Z,15Z,18Z,21Z)-tetracosapentaenoyl-CoA [endoplasmic reticulum] + L-carnitine [endoplasmic reticulum]
   Genes: CRAT

222. (No1)
   (9Z,12Z,15Z,18Z)-tetracosatetraenoyl-CoA [endoplasmic reticulum] + L-carnitine [endoplasmic reticulum] + 7.215e-06 prot_P43155 [extracellular] -> (9Z,12Z,15Z,18Z)-tetracosatetraenoylcarnitine [endoplasmic reticulum] + CoA [endoplasmic reticulum]
   Genes: CRAT

223. (reversible) (No1)
   (9Z,12Z,15Z,18Z)-tetracosatetraenoylcarnitine [endoplasmic reticulum] + CoA [endoplasmic reticulum] + 7.215e-06 prot_P43155 [extracellular] -> (9Z,12Z,15Z,18Z)-tetracosatetraenoyl-CoA [endoplasmic reticulum] + L-carnitine [endoplasmic reticulum]
   Genes: CRAT

224. (No1)
   (6Z,9Z,12Z,15Z,18Z)-tetracosapentaenoyl-CoA [endoplasmic reticulum] + L-carnitine [endoplasmic reticulum] + 7.215e-06 prot_P43155 [extracellular] -> (6Z,9Z,12Z,15Z,18Z)-tetracosapentaenoylcarnitine [endoplasmic reticulum] + CoA [endoplasmic reticulum]
   Genes: CRAT

225. (reversible) (No1)
   (6Z,9Z,12Z,15Z,18Z)-tetracosapentaenoylcarnitine [endoplasmic reticulum] + CoA [endoplasmic reticulum] + 7.215e-06 prot_P43155 [extracellular] -> (6Z,9Z,12Z,15Z,18Z)-tetracosapentaenoyl-CoA [endoplasmic reticulum] + L-carnitine [endoplasmic reticulum]
   Genes: CRAT

226. (No1)
   (6Z,9Z,12Z,15Z,18Z,21Z)-tetracosahexaenoyl-CoA [endoplasmic reticulum] + L-carnitine [endoplasmic reticulum] + 7.215e-06 prot_P43155 [extracellular] -> (6Z,9Z,12Z,15Z,18Z,21Z)-tetracosahexaenoylcarnitine [endoplasmic reticulum] + CoA [endoplasmic reticulum]
   Genes: CRAT

227. (reversible) (No1)
   (6Z,9Z,12Z,15Z,18Z,21Z)-tetracosahexaenoylcarnitine [endoplasmic reticulum] + CoA [endoplasmic reticulum] + 7.215e-06 prot_P43155 [extracellular] -> (6Z,9Z,12Z,15Z,18Z,21Z)-tetracosahexaenoyl-CoA [endoplasmic reticulum] + L-carnitine [endoplasmic reticulum]
   Genes: CRAT

228. (reversible) (No1)
   acetyl-CoA [endoplasmic reticulum] + L-carnitine [endoplasmic reticulum] + 7.215e-06 prot_P43155 [extracellular] -> CoA [endoplasmic reticulum] + O-acetylcarnitine [endoplasmic reticulum]
   Genes: CRAT

229. (No1)
   CoA [endoplasmic reticulum] + O-acetylcarnitine [endoplasmic reticulum] + 7.215e-06 prot_P43155 [extracellular] -> acetyl-CoA [endoplasmic reticulum] + L-carnitine [endoplasmic reticulum]
   Genes: CRAT

230. (reversible) (No1)
   L-carnitine [endoplasmic reticulum] + malonyl-CoA [endoplasmic reticulum] + 7.215e-06 prot_P43155 [extracellular] -> CoA [endoplasmic reticulum] + malonyl-carnitin [endoplasmic reticulum]
   Genes: CRAT

231. (No1)
   CoA [endoplasmic reticulum] + malonyl-carnitin [endoplasmic reticulum] + 7.215e-06 prot_P43155 [extracellular] -> L-carnitine [endoplasmic reticulum] + malonyl-CoA [endoplasmic reticulum]
   Genes: CRAT

232. (reversible) (No1)
   L-carnitine [endoplasmic reticulum] + tridecanoyl-CoA [endoplasmic reticulum] + 7.215e-06 prot_P43155 [extracellular] -> CoA [endoplasmic reticulum] + tridecanoylcarnitine [endoplasmic reticulum]
   Genes: CRAT

233. (No1)
   CoA [endoplasmic reticulum] + tridecanoylcarnitine [endoplasmic reticulum] + 7.215e-06 prot_P43155 [extracellular] -> L-carnitine [endoplasmic reticulum] + tridecanoyl-CoA [endoplasmic reticulum]
   Genes: CRAT

234. (reversible) (No1)
   L-carnitine [endoplasmic reticulum] + myristoyl-CoA [endoplasmic reticulum] + 7.215e-06 prot_P43155 [extracellular] -> CoA [endoplasmic reticulum] + tetradecanoylcarnitine [endoplasmic reticulum]
   Genes: CRAT

235. (No1)
   CoA [endoplasmic reticulum] + tetradecanoylcarnitine [endoplasmic reticulum] + 7.215e-06 prot_P43155 [extracellular] -> L-carnitine [endoplasmic reticulum] + myristoyl-CoA [endoplasmic reticulum]
   Genes: CRAT

236. (reversible) (No1)
   L-carnitine [endoplasmic reticulum] + pentadecanoyl-CoA [endoplasmic reticulum] + 7.215e-06 prot_P43155 [extracellular] -> CoA [endoplasmic reticulum] + pentadecanoylcarnitine [endoplasmic reticulum]
   Genes: CRAT

237. (No1)
   CoA [endoplasmic reticulum] + pentadecanoylcarnitine [endoplasmic reticulum] + 7.215e-06 prot_P43155 [extracellular] -> L-carnitine [endoplasmic reticulum] + pentadecanoyl-CoA [endoplasmic reticulum]
   Genes: CRAT

238. (reversible) (No1)
   L-carnitine [endoplasmic reticulum] + palmitoyl-CoA [endoplasmic reticulum] + 7.215e-06 prot_P43155 [extracellular] -> CoA [endoplasmic reticulum] + L-palmitoylcarnitine [endoplasmic reticulum]
   Genes: CRAT

239. (No1)
   CoA [endoplasmic reticulum] + L-palmitoylcarnitine [endoplasmic reticulum] + 7.215e-06 prot_P43155 [extracellular] -> L-carnitine [endoplasmic reticulum] + palmitoyl-CoA [endoplasmic reticulum]
   Genes: CRAT

240. (reversible) (No1)
   L-carnitine [endoplasmic reticulum] + palmitoleoyl-CoA [endoplasmic reticulum] + 7.215e-06 prot_P43155 [extracellular] -> CoA [endoplasmic reticulum] + palmitoleoyl-carnitine [endoplasmic reticulum]
   Genes: CRAT

241. (No1)
   CoA [endoplasmic reticulum] + palmitoleoyl-carnitine [endoplasmic reticulum] + 7.215e-06 prot_P43155 [extracellular] -> L-carnitine [endoplasmic reticulum] + palmitoleoyl-CoA [endoplasmic reticulum]
   Genes: CRAT

242. (reversible) (No1)
   L-carnitine [endoplasmic reticulum] + stearoyl-CoA [endoplasmic reticulum] + 7.215e-06 prot_P43155 [extracellular] -> CoA [endoplasmic reticulum] + stearoylcarnitine [endoplasmic reticulum]
   Genes: CRAT

243. (No1)
   CoA [endoplasmic reticulum] + stearoylcarnitine [endoplasmic reticulum] + 7.215e-06 prot_P43155 [extracellular] -> L-carnitine [endoplasmic reticulum] + stearoyl-CoA [endoplasmic reticulum]
   Genes: CRAT

244. (reversible) (No1)
   cis-vaccenoyl-CoA [endoplasmic reticulum] + L-carnitine [endoplasmic reticulum] + 7.215e-06 prot_P43155 [extracellular] -> CoA [endoplasmic reticulum] + octadecenoylcarnitine(7) [endoplasmic reticulum]
   Genes: CRAT

245. (No1)
   CoA [endoplasmic reticulum] + octadecenoylcarnitine(7) [endoplasmic reticulum] + 7.215e-06 prot_P43155 [extracellular] -> cis-vaccenoyl-CoA [endoplasmic reticulum] + L-carnitine [endoplasmic reticulum]
   Genes: CRAT

246. (reversible) (No1)
   L-carnitine [endoplasmic reticulum] + oleoyl-CoA [endoplasmic reticulum] + 7.215e-06 prot_P43155 [extracellular] -> CoA [endoplasmic reticulum] + L-oleoylcarnitine [endoplasmic reticulum]
   Genes: CRAT

247. (No1)
   CoA [endoplasmic reticulum] + L-oleoylcarnitine [endoplasmic reticulum] + 7.215e-06 prot_P43155 [extracellular] -> L-carnitine [endoplasmic reticulum] + oleoyl-CoA [endoplasmic reticulum]
   Genes: CRAT

248. (reversible) (No1)
   L-carnitine [endoplasmic reticulum] + nonadecanoyl-CoA [endoplasmic reticulum] + 7.215e-06 prot_P43155 [extracellular] -> CoA [endoplasmic reticulum] + nonadecanoylcarnitine [endoplasmic reticulum]
   Genes: CRAT

249. (No1)
   CoA [endoplasmic reticulum] + nonadecanoylcarnitine [endoplasmic reticulum] + 7.215e-06 prot_P43155 [extracellular] -> L-carnitine [endoplasmic reticulum] + nonadecanoyl-CoA [endoplasmic reticulum]
   Genes: CRAT

250. (reversible) (No1)
   heneicosanoyl-CoA [endoplasmic reticulum] + L-carnitine [endoplasmic reticulum] + 7.215e-06 prot_P43155 [extracellular] -> CoA [endoplasmic reticulum] + heneicosanoylcarnitine [endoplasmic reticulum]
   Genes: CRAT

251. (No1)
   CoA [endoplasmic reticulum] + heneicosanoylcarnitine [endoplasmic reticulum] + 7.215e-06 prot_P43155 [extracellular] -> heneicosanoyl-CoA [endoplasmic reticulum] + L-carnitine [endoplasmic reticulum]
   Genes: CRAT

252. (reversible) (No1)
   docosanoyl-CoA [endoplasmic reticulum] + L-carnitine [endoplasmic reticulum] + 7.215e-06 prot_P43155 [extracellular] -> CoA [endoplasmic reticulum] + docosanoylcarnitine [endoplasmic reticulum]
   Genes: CRAT

253. (No1)
   CoA [endoplasmic reticulum] + docosanoylcarnitine [endoplasmic reticulum] + 7.215e-06 prot_P43155 [extracellular] -> docosanoyl-CoA [endoplasmic reticulum] + L-carnitine [endoplasmic reticulum]
   Genes: CRAT

254. (reversible) (No1)
   L-carnitine [endoplasmic reticulum] + linolenoyl-CoA [endoplasmic reticulum] + 7.215e-06 prot_P43155 [extracellular] -> CoA [endoplasmic reticulum] + octadecatrienoylcarnitine [endoplasmic reticulum]
   Genes: CRAT

255. (No1)
   CoA [endoplasmic reticulum] + octadecatrienoylcarnitine [endoplasmic reticulum] + 7.215e-06 prot_P43155 [extracellular] -> L-carnitine [endoplasmic reticulum] + linolenoyl-CoA [endoplasmic reticulum]
   Genes: CRAT

256. (reversible) (No1)
   L-carnitine [endoplasmic reticulum] + linoleoyl-CoA [endoplasmic reticulum] + 7.215e-06 prot_P43155 [extracellular] -> CoA [endoplasmic reticulum] + linoleic-carnitine [endoplasmic reticulum]
   Genes: CRAT

257. (No1)
   CoA [endoplasmic reticulum] + linoleic-carnitine [endoplasmic reticulum] + 7.215e-06 prot_P43155 [extracellular] -> L-carnitine [endoplasmic reticulum] + linoleoyl-CoA [endoplasmic reticulum]
   Genes: CRAT

258. (reversible) (No1)
   gamma-linolenoyl-CoA [endoplasmic reticulum] + L-carnitine [endoplasmic reticulum] + 7.215e-06 prot_P43155 [extracellular] -> CoA [endoplasmic reticulum] + gamma-linolenoylcarnitine [endoplasmic reticulum]
   Genes: CRAT

259. (No1)
   CoA [endoplasmic reticulum] + gamma-linolenoylcarnitine [endoplasmic reticulum] + 7.215e-06 prot_P43155 [extracellular] -> gamma-linolenoyl-CoA [endoplasmic reticulum] + L-carnitine [endoplasmic reticulum]
   Genes: CRAT

260. (reversible) (No1)
   dihomo-gamma-linolenoyl-CoA [endoplasmic reticulum] + L-carnitine [endoplasmic reticulum] + 7.215e-06 prot_P43155 [extracellular] -> CoA [endoplasmic reticulum] + eicosatrienoylcarnitine [endoplasmic reticulum]
   Genes: CRAT

261. (No1)
   CoA [endoplasmic reticulum] + eicosatrienoylcarnitine [endoplasmic reticulum] + 7.215e-06 prot_P43155 [extracellular] -> dihomo-gamma-linolenoyl-CoA [endoplasmic reticulum] + L-carnitine [endoplasmic reticulum]
   Genes: CRAT

262. (reversible) (No1)
   arachidonyl-CoA [endoplasmic reticulum] + L-carnitine [endoplasmic reticulum] + 7.215e-06 prot_P43155 [extracellular] -> arachidonyl-carnitine [endoplasmic reticulum] + CoA [endoplasmic reticulum]
   Genes: CRAT

263. (No1)
   arachidonyl-carnitine [endoplasmic reticulum] + CoA [endoplasmic reticulum] + 7.215e-06 prot_P43155 [extracellular] -> arachidonyl-CoA [endoplasmic reticulum] + L-carnitine [endoplasmic reticulum]
   Genes: CRAT

264. (reversible) (No1)
   L-carnitine [endoplasmic reticulum] + tricosanoyl-CoA [endoplasmic reticulum] + 7.215e-06 prot_P43155 [extracellular] -> CoA [endoplasmic reticulum] + tricosanoylcarnitine [endoplasmic reticulum]
   Genes: CRAT

265. (No1)
   CoA [endoplasmic reticulum] + tricosanoylcarnitine [endoplasmic reticulum] + 7.215e-06 prot_P43155 [extracellular] -> L-carnitine [endoplasmic reticulum] + tricosanoyl-CoA [endoplasmic reticulum]
   Genes: CRAT

266. (reversible) (No1)
   L-carnitine [endoplasmic reticulum] + tetracosanoyl-CoA [endoplasmic reticulum] + 7.215e-06 prot_P43155 [extracellular] -> CoA [endoplasmic reticulum] + tetracosanoylcarnitine [endoplasmic reticulum]
   Genes: CRAT

267. (No1)
   CoA [endoplasmic reticulum] + tetracosanoylcarnitine [endoplasmic reticulum] + 7.215e-06 prot_P43155 [extracellular] -> L-carnitine [endoplasmic reticulum] + tetracosanoyl-CoA [endoplasmic reticulum]
   Genes: CRAT

268. (reversible) (No1)
   hexacosanoyl-CoA [endoplasmic reticulum] + L-carnitine [endoplasmic reticulum] + 7.215e-06 prot_P43155 [extracellular] -> CoA [endoplasmic reticulum] + hexacosanoylcarnitine [endoplasmic reticulum]
   Genes: CRAT

269. (No1)
   CoA [endoplasmic reticulum] + hexacosanoylcarnitine [endoplasmic reticulum] + 7.215e-06 prot_P43155 [extracellular] -> hexacosanoyl-CoA [endoplasmic reticulum] + L-carnitine [endoplasmic reticulum]
   Genes: CRAT

270. (reversible) (arm)
   L-carnitine + tricosanoyl-CoA -> pmet_HMR_2906_REV  (cytosol)
   Genes: CPT1A or CPT1B

271. (reversible) (No1)
   0.0057438 prot_P50416 [extracellular] + pmet_HMR_2906_REV [cytosol] -> CoA [cytosol] + tricosanoylcarnitine [cytosol]
   Genes: CPT1A

272. (arm)
   CoA + tricosanoylcarnitine -> pmet_HMR_2906  (cytosol)
   Genes: CPT1A or CPT1B

273. (No1)
   0.0057438 prot_P50416 [extracellular] + pmet_HMR_2906 [cytosol] -> L-carnitine [cytosol] + tricosanoyl-CoA [cytosol]
   Genes: CPT1A

274. (reversible) (arm)
   L-carnitine + tetracosanoyl-CoA -> pmet_HMR_2909_REV  (cytosol)
   Genes: CPT1A or CPT1B

275. (reversible) (No1)
   0.0057438 prot_P50416 [extracellular] + pmet_HMR_2909_REV [cytosol] -> CoA [cytosol] + tetracosanoylcarnitine [cytosol]
   Genes: CPT1A

276. (arm)
   CoA + tetracosanoylcarnitine -> pmet_HMR_2909  (cytosol)
   Genes: CPT1A or CPT1B

277. (No1)
   0.0057438 prot_P50416 [extracellular] + pmet_HMR_2909 [cytosol] -> L-carnitine [cytosol] + tetracosanoyl-CoA [cytosol]
   Genes: CPT1A

278. (reversible) (arm)
   hexacosenoyl-CoA + L-carnitine -> pmet_HMR_2918_REV  (cytosol)
   Genes: CPT1A or CPT1B

279. (reversible) (No1)
   0.0057438 prot_P50416 [extracellular] + pmet_HMR_2918_REV [cytosol] -> CoA [cytosol] + hexacosenoylcarnitine [cytosol]
   Genes: CPT1A

280. (arm)
   CoA + hexacosenoylcarnitine -> pmet_HMR_2918  (cytosol)
   Genes: CPT1A or CPT1B

281. (No1)
   0.0057438 prot_P50416 [extracellular] + pmet_HMR_2918 [cytosol] -> hexacosenoyl-CoA [cytosol] + L-carnitine [cytosol]
   Genes: CPT1A

282. (No2)
   0.0057438 prot_Q92523 [extracellular] + pmet_HMR_2918 [cytosol] -> hexacosenoyl-CoA [cytosol] + L-carnitine [cytosol]
   Genes: CPT1B

283. (reversible) (No2)
   0.0057438 prot_Q92523 [extracellular] + pmet_HMR_2918_REV [cytosol] -> CoA [cytosol] + hexacosenoylcarnitine [cytosol]
   Genes: CPT1B

284. (No2)
   0.0057438 prot_Q92523 [extracellular] + pmet_HMR_2909 [cytosol] -> L-carnitine [cytosol] + tetracosanoyl-CoA [cytosol]
   Genes: CPT1B

285. (reversible) (No2)
   0.0057438 prot_Q92523 [extracellular] + pmet_HMR_2909_REV [cytosol] -> CoA [cytosol] + tetracosanoylcarnitine [cytosol]
   Genes: CPT1B

286. (No2)
   0.0057438 prot_Q92523 [extracellular] + pmet_HMR_2906 [cytosol] -> L-carnitine [cytosol] + tricosanoyl-CoA [cytosol]
   Genes: CPT1B

287. (reversible) (No2)
   0.0057438 prot_Q92523 [extracellular] + pmet_HMR_2906_REV [cytosol] -> CoA [cytosol] + tricosanoylcarnitine [cytosol]
   Genes: CPT1B

288. (No2)
   0.0057438 prot_Q92523 [extracellular] + pmet_HMR_2915 [cytosol] -> hexacosanoyl-CoA [cytosol] + L-carnitine [cytosol]
   Genes: CPT1B

289. (reversible) (No2)
   0.0057438 prot_Q92523 [extracellular] + pmet_HMR_2930_REV [cytosol] -> (6Z,9Z,12Z,15Z,18Z,21Z)-tetracosahexaenoyl-CoA [cytosol] + L-carnitine [cytosol]
   Genes: CPT1B

290. (reversible) (No2)
   0.0057438 prot_Q92523 [extracellular] + pmet_HMR_2927_REV [cytosol] -> (6Z,9Z,12Z,15Z,18Z)-tetracosapentaenoyl-CoA [cytosol] + L-carnitine [cytosol]
   Genes: CPT1B

291. (reversible) (No2)
   0.0057438 prot_Q92523 [extracellular] + pmet_HMR_2924_REV [cytosol] -> (9Z,12Z,15Z,18Z)-tetracosatetraenoyl-CoA [cytosol] + L-carnitine [cytosol]
   Genes: CPT1B

292. (reversible) (No2)
   0.0057438 prot_Q92523 [extracellular] + pmet_HMR_2921_REV [cytosol] -> (9Z,12Z,15Z,18Z,21Z)-tetracosapentaenoyl-CoA [cytosol] + L-carnitine [cytosol]
   Genes: CPT1B

293. (reversible) (No2)
   0.0057438 prot_Q92523 [extracellular] + pmet_HMR_2912_REV [cytosol] -> (15Z)-tetracosenoyl-CoA [cytosol] + L-carnitine [cytosol]
   Genes: CPT1B

Subsystem: Carnitine shuttle (endoplasmic reticular)